# Metabolic pathways - Paraburkholderia phymatum (part 9 of 10)
KEGG pathway bph01100
Organism: Paraburkholderia phymatum (Prokaryotes > Bacteria > Betaproteobacteria > Paraburkholderia)
Derived from the reference map by orthology, which does not show that the pathway is active here.

Further reactions:
- D-Glucono-1,5-lactone <=> D-Glucose. D-Glucose + Ubiquinone <=> D-Glucono-1,5-lactone + Ubiquinol (R06620, EC 1.1.5.2). Catalysed by quinoprotein glucose dehydrogenase: Bphy_5562.
- D-Gluconic acid <=> 6-Phospho-D-gluconate. ATP + D-Gluconic acid <=> ADP + 6-Phospho-D-gluconate (R01737, EC 2.7.1.12). Catalysed by gluconokinase: Bphy_2577, Bphy_5548.
- 2-Dehydro-3-deoxy-D-gluconate <=> (4S)-4,6-Dihydroxy-2,5-dioxohexanoate. 2-Dehydro-3-deoxy-D-gluconate + NAD+ <=> (4S)-4,6-Dihydroxy-2,5-dioxohexanoate + NADH + H+ (R01542, EC 1.1.1.127). Catalysed by 2-dehydro-3-deoxy-D-gluconate 5-dehydrogenase: Bphy_5759.
- O-Phospho-L-serine <=> L-Cysteine. O-Phospho-L-serine + Hydrogen sulfide <=> L-Cysteine + Orthophosphate (R07274, EC 2.5.1.47). Catalysed by cysteine synthase: Bphy_5839, Bphy_7479.
- Androstenedione <=> Androsta-1,4-diene-3,17-dione. Androstenedione + Acceptor <=> Androsta-1,4-diene-3,17-dione + Reduced acceptor (R09884, EC 1.3.99.4). Catalysed by 3-oxosteroid 1-dehydrogenase: Bphy_7441.
- 3-Hydroxy-5,9,17-trioxo-4,5:9,10-disecoandrosta-1(10),2-dien-4-oate <=> 3-[(3aS,4S,7aS)-7a-Methyl-1,5-dioxo-octahydro-1H-inden-4-yl]propanoate. 3-Hydroxy-5,9,17-trioxo-4,5:9,10-disecoandrosta-1(10),2-dien-4-oate + H2O <=> 3-[(3aS,4S,7aS)-7a-Methyl-1,5-dioxo-octahydro-1H-inden-4-yl]propanoate + (2Z,4Z)-2-Hydroxyhexa-2,4-dienoate (R09883, EC 3.7.1.17). Catalysed by 4,5:9,10-diseco-3-hydroxy-5,9,17-trioxoandrosta-1(10),2-diene-4-oate hydrolase: Bphy_3515.
- Thymine <=> Thymidine. Thymidine + Orthophosphate <=> Thymine + 2-Deoxy-D-ribose 1-phosphate (R01570, EC 2.4.2.2). Catalysed by purine/pyrimidine-nucleoside phosphorylase: Bphy_6412.
- dTTP <=> dTMP. dTTP + H2O <=> dTMP + Diphosphate (R11323, EC 3.6.1.-). Catalysed by nucleoside triphosphate pyrophosphatase: Bphy_2070.
- Thymidine <=> dTMP. dTMP + H2O <=> Thymidine + Orthophosphate (R01569, EC 3.1.3.5). Catalysed by 5'-nucleotidase: Bphy_0369; 5'/3'-nucleotidase: Bphy_0959, Bphy_6551.
- 7,8-Diaminononanoate <=> 8-Amino-7-(carboxyamino)nonanoate. 7,8-Diaminononanoate + CO2 <=> 8-Amino-7-(carboxyamino)nonanoate (R12933, EC 6.3.3.3). Catalysed by dethiobiotin synthetase: Bphy_0171.
- Pimeloyl-CoA <=> 6-Carboxyhex-2-enoyl-CoA. Pimeloyl-CoA + NAD+ <=> 6-Carboxyhex-2-enoyl-CoA + NADH + H+ (R05311, EC 1.3.1.62). Catalysed by pimeloyl-CoA dehydrogenase large subunit: Bphy_1992; pimeloyl-CoA dehydrogenase small subunit: Bphy_1991.
- 3-Hydroxypimeloyl-CoA <=> 3-Oxopimeloyl-CoA. 3-Hydroxypimeloyl-CoA + NAD+ <=> 3-Oxopimeloyl-CoA + NADH + H+ (R05305, EC 1.1.1.35). Catalysed by 3-hydroxyacyl-CoA dehydrogenase: Bphy_0386, Bphy_1028, Bphy_7224.
- 3-Oxopimeloyl-CoA <=> Glutaryl-CoA. 3-Oxopimeloyl-CoA + CoA <=> Glutaryl-CoA + Acetyl-CoA (R05586, EC 2.3.1.16). Catalysed by acetyl-CoA acyltransferase: Bphy_1030, Bphy_0387.
- Biotin <=> Biotinyl-5'-AMP. ATP + Biotin <=> Diphosphate + Biotinyl-5'-AMP (R01074, EC 6.3.4.15). Catalysed by BirA family transcriptional regulator, biotin operon repressor / biotin---[acetyl-CoA-carboxylase] ligase: Bphy_0204.
- Biotinyl-5'-AMP <=> Holo-[carboxylase]. Biotinyl-5'-AMP + Apo-[carboxylase] <=> AMP + Holo-[carboxylase] (R05145, EC 6.3.4.15). Catalysed by BirA family transcriptional regulator, biotin operon repressor / biotin---[acetyl-CoA-carboxylase] ligase: Bphy_0204.
- (S)-Allantoin <=> (R)(-)-Allantoin (R03925, EC 5.1.99.3). Catalysed by allantoin racemase: Bphy_1301, Bphy_4863, Bphy_4993.
- (S)-Ureidoglycolate <=> Urea. (S)-Ureidoglycolate <=> Glyoxylate + Urea (R00776, EC 4.3.2.3). Catalysed by ureidoglycolate lyase: Bphy_1297, Bphy_2594.
- Urea <=> Urea-1-carboxylate. ATP + Urea + HCO3- <=> ADP + Orthophosphate + Urea-1-carboxylate (R00774, EC 6.3.4.6). Catalysed by urea/guanidine carboxylase: Bphy_3979.
- Urea-1-carboxylate <=> CO2. Urea-1-carboxylate + H2O <=> 2 CO2 + 2 Ammonia (R00005, EC 3.5.1.54). Catalysed by allophanate hydrolase: Bphy_3980.
- Urea <=> HCO3-. Urea + 2 H2O <=> HCO3- + 2 Ammonia (R13420, EC 3.5.1.5). Catalysed by urease subunit alpha: Bphy_2260; urease subunit beta: Bphy_2259; urease subunit gamma: Bphy_2258.
- HCO3- <=> CO2. HCO3- + H+ <=> CO2 + H2O (R10092, EC 4.2.1.1). Catalysed by carbonic anhydrase: Bphy_0179, Bphy_1176, Bphy_3665, Bphy_3786, Bphy_6172.
- alpha-Maltose 1-phosphate <=> Amylose. alpha-Maltose 1-phosphate + Amylose(n) <=> Orthophosphate + Amylose(n+2) (R09994, EC 2.4.99.16). Catalysed by starch synthase (maltosyl-transferring): Bphy_4393.
- Starch <=> Dextrin. Starch <=> Dextrin + Maltose (R02112, EC 3.2.1.1). Catalysed by maltose alpha-D-glucosyltransferase / alpha-amylase: Bphy_4392, Bphy_5237.
- Maltodextrin <=> Maltose. Maltodextrin + H2O <=> Maltose (R11262, EC 3.2.1.1). Catalysed by maltose alpha-D-glucosyltransferase / alpha-amylase: Bphy_4392, Bphy_5237.
- Maltose <=> D-Glucose. Maltose + H2O <=> 2 D-Glucose (R00028, EC 3.2.1.20). Catalysed by alpha-glucosidase: Bphy_3127, Bphy_5238.
- Maltose <=> alpha,alpha-Trehalose (R01557, EC 5.4.99.16). Catalysed by maltose alpha-D-glucosyltransferase / alpha-amylase: Bphy_4392, Bphy_5237.
- Maltose <=> D-Glucose. Amylose + n D-Glucose <=> n Maltose (R05196, EC 2.4.1.25). Catalysed by 4-alpha-glucanotransferase: Bphy_4388.
- 4a-Hydroxytetrahydrobiopterin <=> Dihydrobiopterin. 4a-Hydroxytetrahydrobiopterin <=> Dihydrobiopterin + H2O (R04734, EC 4.2.1.96). Catalysed by 4a-hydroxytetrahydrobiopterin dehydratase: Bphy_3055, Bphy_6480.
- Tetrahydrobiopterin <=> 7,8-Dihydrobiopterin. Tetrahydrobiopterin + NADP+ <=> 7,8-Dihydrobiopterin + NADPH + H+ (R11765, EC 1.5.1.3). Catalysed by dihydrofolate reductase: Bphy_0782.
- O-Acetyl-L-serine <=> S-Sulfo-L-cysteine. O-Acetyl-L-serine + Thiosulfate <=> S-Sulfo-L-cysteine + Acetate (R03132, EC 2.5.1.144). Catalysed by S-sulfo-L-cysteine synthase (O-acetyl-L-serine-dependent): Bphy_0754.
- Naringenin <=> Naringenin 7-O-beta-D-glucoside. Naringenin 7-O-beta-D-glucoside + H2O <=> Naringenin + beta-D-Glucose (R13081, EC 3.2.1.21). Catalysed by beta-glucosidase: Bphy_5434.
- (S)-4-Hydroxymandelonitrile <=> Dhurrin. Dhurrin + H2O <=> (S)-4-Hydroxymandelonitrile + beta-D-Glucose (R10035, EC 3.2.1.21). Catalysed by beta-glucosidase: Bphy_5434.
- Galactosylceramide <=> Sulfatide. Sulfatide + H2O <=> Galactosylceramide + Sulfate (R04856, EC 3.1.6.1). Catalysed by arylsulfatase: Bphy_5555.
- Reduced FMN <=> FMN. Reduced FMN + NADP+ <=> FMN + NADPH + H+ (R05706, EC 1.5.1.38). Catalysed by FMN reductase: Bphy_3471.
- Reduced FMN <=> Dimethylbenzimidazole. Reduced FMN + Oxygen <=> Dimethylbenzimidazole + D-Erythrose 4-phosphate + H2O (R09083, EC 1.13.11.79). Catalysed by 5,6-dimethylbenzimidazole synthase: Bphy_3158.
- Reduced FMN <=> Prenylated FMNH2. Dimethylallyl phosphate + Reduced FMN <=> Prenylated FMNH2 + Orthophosphate (R11225, EC 2.5.1.129). Catalysed by flavin prenyltransferase: Bphy_2724.
- 2-Hydroxy-5-carboxymethylmuconate semialdehyde <=> 5-Carboxymethyl-2-hydroxymuconate. 2-Hydroxy-5-carboxymethylmuconate semialdehyde + NADP+ + H2O <=> 5-Carboxymethyl-2-hydroxymuconate + NADPH + H+ (R04419, EC 1.1.1.312). Catalysed by 2-hydroxy-4-carboxymuconate semialdehyde hemiacetal dehydrogenase: Bphy_3203.
- 2-Hydroxyhepta-2,4-dienedioate <=> 2,4-Dihydroxyhept-2-enedioate. 2-Hydroxyhepta-2,4-dienedioate + H2O <=> 2,4-Dihydroxyhept-2-enedioate (R06897, EC 4.2.1.-). Catalysed by 2-oxo-hept-3-ene-1,7-dioate hydratase: Bphy_6608.
- 2-Oxohept-3-enedioate <=> 2,4-Dihydroxyhept-2-enedioate. 2-Oxohept-3-enedioate + H2O <=> 2,4-Dihydroxyhept-2-enedioate (R04132, EC 4.2.1.-). Catalysed by 2-oxo-hept-3-ene-1,7-dioate hydratase: Bphy_6608.
- L-Ribulose 5-phosphate <=> L-Ribulose. ATP + L-Ribulose <=> ADP + L-Ribulose 5-phosphate (R02439, EC 2.7.1.16). Catalysed by ribulokinase: Bphy_0504.
- Methylamine <=> Formaldehyde. Methylamine + H2O + 2 Amicyanin <=> Formaldehyde + Ammonia + 2 Reduced amicyanin + 2 H+ (R00606, EC 1.4.9.1). Catalysed by methylamine dehydrogenase light chain: Bphy_3812; methylamine dehydrogenase heavy chain: Bphy_3809.
- Formaldehyde <=> Formate. Formaldehyde + NAD+ + H2O <=> Formate + NADH + H+ (R00604, EC 1.2.1.46). Catalysed by glutathione-independent formaldehyde dehydrogenase: Bphy_3307.
- S-(Hydroxymethyl)glutathione <=> S-Formylglutathione. S-(Hydroxymethyl)glutathione + NAD+ <=> S-Formylglutathione + NADH + H+ (R06983, EC 1.1.1.284). Catalysed by S-(hydroxymethyl)glutathione dehydrogenase / alcohol dehydrogenase: Bphy_0483.
- S-Formylglutathione <=> Formate. S-Formylglutathione + H2O <=> Formate + Glutathione (R00527, EC 3.1.2.12). Catalysed by S-formylglutathione hydrolase: Bphy_0484.
- 5,6,7,8-Tetrahydromethanopterin + Formaldehyde <=> 5,10-Methylenetetrahydromethanopterin. 5,6,7,8-Tetrahydromethanopterin + Formaldehyde <=> 5,10-Methylenetetrahydromethanopterin + H2O (R08058, EC 4.2.1.147). Catalysed by 5,6,7,8-tetrahydromethanopterin hydro-lyase: Bphy_5474, Bphy_6487.
- Methylamine <=> N-Methyl-L-glutamate. Methylamine + L-Glutamate <=> Ammonia + N-Methyl-L-glutamate (R01586, EC 2.1.1.21). Catalysed by methylamine---glutamate N-methyltransferase subunit A: Bphy_5919; methylamine---glutamate N-methyltransferase subunit B: Bphy_5920; methylamine---glutamate N-methyltransferase subunit C: Bphy_5921.
- Dimethylamine <=> Methylamine. Dimethylamine + H2O + Electron-transferring flavoprotein <=> Methylamine + Formaldehyde + Reduced electron-transferring flavoprotein (R01588, EC 1.5.8.1). Catalysed by dimethylamine/trimethylamine dehydrogenase: Bphy_5960.
- Trimethylamine <=> Dimethylamine. Trimethylamine + H2O + Electron-transferring flavoprotein <=> Dimethylamine + Formaldehyde + Reduced electron-transferring flavoprotein (R02511, EC 1.5.8.2). Catalysed by dimethylamine/trimethylamine dehydrogenase: Bphy_5960.
- D-Galacturonate <=> D-Galactaro-1,5-lactone. D-Galacturonate + NAD+ <=> D-Galactaro-1,5-lactone + NADH + H+ (R10841, EC 1.1.1.203). Catalysed by uronate dehydrogenase: Bphy_5402, Bphy_5673.
- D-Galactaro-1,5-lactone <=> D-Galactaro-1,4-lactone (R10846, EC 5.4.1.4). Catalysed by D-galactarolactone isomerase: Bphy_6996.
- Molybdoenzyme molybdenum cofactor <=> Guanylyl molybdenum cofactor. Molybdoenzyme molybdenum cofactor + GTP <=> Guanylyl molybdenum cofactor + Diphosphate (R11581, EC 2.7.7.77). Catalysed by molybdenum cofactor guanylyltransferase: Bphy_0816.
- Molybdoenzyme molybdenum cofactor <=> Cytidylyl molybdenum cofactor. Molybdoenzyme molybdenum cofactor + CTP <=> Cytidylyl molybdenum cofactor + Diphosphate (R11582, EC 2.7.7.76). Catalysed by molybdenum cofactor cytidylyltransferase: Bphy_4726.
- 5-Oxoproline <=> L-Glutamate. ATP + 5-Oxoproline + 2 H2O <=> ADP + Orthophosphate + L-Glutamate (R00251, EC 3.5.2.9). Catalysed by 5-oxoprolinase (ATP-hydrolysing): Bphy_2362; 5-oxoprolinase (ATP-hydrolysing) subunit A: Bphy_2905; 5-oxoprolinase (ATP-hydrolysing) subunit B: Bphy_2903; 5-oxoprolinase (ATP-hydrolysing) subunit C: Bphy_2904.
- Propanoate <=> Propanoyl-CoA. ATP + Propanoate + CoA <=> ADP + Orthophosphate + Propanoyl-CoA (R00920, EC 6.2.1.13). Catalysed by acetate---CoA ligase (ADP-forming): Bphy_3178.
- Propanoate <=> Propanoyl-CoA. ATP + Propanoate + CoA <=> AMP + Diphosphate + Propanoyl-CoA (R00925, EC 6.2.1.1, 6.2.1.17). Catalysed by acetyl-CoA synthetase: Bphy_1850, Bphy_1938, Bphy_4939, Bphy_5127, Bphy_7028; propionyl-CoA synthetase: Bphy_1588.
- Propanoate <=> Propanoyl-CoA. Acetyl-CoA + Propanoate <=> Acetate + Propanoyl-CoA (R00928, EC 2.8.3.1). Catalysed by propionate CoA-transferase: Bphy_4273.
- Propanoate <=> Propanoyl phosphate. ATP + Propanoate <=> ADP + Propanoyl phosphate (R01353, EC 2.7.2.1). Catalysed by acetate kinase: Bphy_3686.
- D-Tagatose 6-phosphate <=> D-Tagatose 1,6-bisphosphate. D-Tagatose 6-phosphate + ATP <=> D-Tagatose 1,6-bisphosphate + ADP (R03236, EC 2.7.1.11). Catalysed by 6-phosphofructokinase 2: Bphy_1098.
- D-Tagatose 6-phosphate <=> D-Tagatose 1,6-bisphosphate. CTP + D-Tagatose 6-phosphate <=> CDP + D-Tagatose 1,6-bisphosphate (R03237, EC 2.7.1.11). Catalysed by 6-phosphofructokinase 2: Bphy_1098.
- D-Tagatose 6-phosphate <=> D-Tagatose 1,6-bisphosphate. UTP + D-Tagatose 6-phosphate <=> UDP + D-Tagatose 1,6-bisphosphate (R03238, EC 2.7.1.11). Catalysed by 6-phosphofructokinase 2: Bphy_1098.
- D-Tagatose 6-phosphate <=> D-Tagatose 1,6-bisphosphate. ITP + D-Tagatose 6-phosphate <=> IDP + D-Tagatose 1,6-bisphosphate (R03239, EC 2.7.1.11). Catalysed by 6-phosphofructokinase 2: Bphy_1098.
- myo-Inositol 4-phosphate <=> myo-Inositol. myo-Inositol 4-phosphate + H2O <=> myo-Inositol + Orthophosphate (R01186, EC 3.1.3.25). Catalysed by myo-inositol-1(or 4)-monophosphatase: Bphy_1397.
- Glycerone <=> Glycerone phosphate. Phosphoenolpyruvate + Glycerone <=> Pyruvate + Glycerone phosphate (R01012, EC 2.7.1.121). Catalysed by phosphoenolpyruvate---glycerone phosphotransferase subunit DhaK: Bphy_6364; phosphoenolpyruvate---glycerone phosphotransferase subunit DhaL: Bphy_6365.
- 4-Aminobutyraldehyde <=> 4-Aminobutanoate. 4-Aminobutyraldehyde + NADP+ + H2O <=> 4-Aminobutanoate + NADPH + H+ (R01986, EC 1.2.1.3). Catalysed by aldehyde dehydrogenase (NAD+): Bphy_1284, Bphy_2174, Bphy_3198, Bphy_3706, Bphy_4653, Bphy_4700, Bphy_4836, Bphy_4949, Bphy_5622, Bphy_5796, Bphy_6577, Bphy_6594, Bphy_6840, Bphy_6842, Bphy_7406.
- 4-Aminobutyraldehyde <=> 4-Aminobutanoate. 4-Aminobutyraldehyde + NAD+ + H2O <=> 4-Aminobutanoate + NADH + H+ (R02549, EC 1.2.1.3). Catalysed by aldehyde dehydrogenase (NAD+): Bphy_1284, Bphy_2174, Bphy_3198, Bphy_3706, Bphy_4653, Bphy_4700, Bphy_4836, Bphy_4949, Bphy_5622, Bphy_5796, Bphy_6577, Bphy_6594, Bphy_6840, Bphy_6842, Bphy_7406.
- Putrescine <=> 4-Aminobutyraldehyde. Putrescine + Pyruvate <=> 4-Aminobutyraldehyde + L-Alanine (R08714, EC 2.6.1.113). Catalysed by putrescine---pyruvate transaminase: Bphy_3573.
- 5-Hydroxy-N-formylkynurenine <=> 5-Hydroxykynurenine. 5-Hydroxy-N-formylkynurenine + H2O <=> 5-Hydroxykynurenine + Formate (R04911, EC 3.5.1.9). Catalysed by arylformamidase: Bphy_0508.
- 3,4-Dihydroxymandelaldehyde <=> 3,4-Dihydroxyphenylethyleneglycol. 3,4-Dihydroxyphenylethyleneglycol + NAD+ <=> 3,4-Dihydroxymandelaldehyde + NADH + H+ (R04880, EC 1.1.1.1). Catalysed by S-(hydroxymethyl)glutathione dehydrogenase / alcohol dehydrogenase: Bphy_0483; alcohol dehydrogenase, propanol-preferring: Bphy_5774, Bphy_5870.
- Creatine <=> Sarcosine. Creatine + H2O <=> Sarcosine + Urea (R01566, EC 3.5.3.3). Catalysed by creatinase: Bphy_6284.
- Creatinine <=> Creatine. Creatinine + H2O <=> Creatine (R01884, EC 3.5.2.10). Catalysed by creatinine amidohydrolase: Bphy_6282, Bphy_7098.
- Creatinine <=> N-Methylhydantoin. Creatinine + H2O <=> N-Methylhydantoin + Ammonia (R02922, EC 3.5.4.21). Catalysed by cytosine/creatinine deaminase: Bphy_1477.
- L-Glutamate 5-semialdehyde <=> L-Glutamate. L-Glutamate 5-semialdehyde + NAD+ + H2O <=> L-Glutamate + NADH + H+ (R00245, EC 1.2.1.88). Catalysed by RHH-type transcriptional regulator, proline utilization regulon repressor / proline dehydrogenase / delta 1-pyrroline-5-carboxylate dehydrogenase: Bphy_3018.
- Parapyruvate <=> Pyruvate. Parapyruvate <=> 2 Pyruvate (R00008, EC 4.1.3.17). Catalysed by 4-hydroxy-4-methyl-2-oxoglutarate aldolase: Bphy_3207, Bphy_6374.
- Galactitol <=> D-Tagatose. Galactitol + NAD+ <=> D-Tagatose + NADH + H+ (R02928, EC 1.1.1.16). Catalysed by galactitol 2-dehydrogenase / sorbitol dehydrogenase: Bphy_0489.
- sn-Glycerol 3-phosphate <=> Glycerone phosphate. sn-Glycerol 3-phosphate + NAD+ <=> Glycerone phosphate + NADH + H+ (R00842, EC 1.1.1.94). Catalysed by glycerol-3-phosphate dehydrogenase (NAD(P)+): Bphy_0270.
- sn-Glycerol 3-phosphate <=> Glycerone phosphate. sn-Glycerol 3-phosphate + NADP+ <=> Glycerone phosphate + NADPH + H+ (R00844, EC 1.1.1.94). Catalysed by glycerol-3-phosphate dehydrogenase (NAD(P)+): Bphy_0270.
- sn-Glycerol 3-phosphate <=> Glycerol. ATP + Glycerol <=> ADP + sn-Glycerol 3-phosphate (R00847, EC 2.7.1.30). Catalysed by glycerol kinase: Bphy_0419.
- sn-Glycerol 3-phosphate <=> Glycerone phosphate. sn-Glycerol 3-phosphate + FAD <=> Glycerone phosphate + FADH2 (R00848, EC 1.1.5.3). Catalysed by glycerol-3-phosphate dehydrogenase: Bphy_0420; glycerol-3-phosphate dehydrogenase subunit C: Bphy_4115.
- sn-Glycerol 3-phosphate <=> 1-Acyl-sn-glycerol 3-phosphate. Acyl phosphate + sn-Glycerol 3-phosphate <=> 1-Acyl-sn-glycerol 3-phosphate + Orthophosphate (R12241, EC 2.3.1.275). Catalysed by acyl phosphate:glycerol-3-phosphate acyltransferase: Bphy_0526.
- 1,2-Diacyl-sn-glycerol <=> Phosphatidate. ATP + 1,2-Diacyl-sn-glycerol <=> ADP + Phosphatidate (R02240, EC 2.7.1.107). Catalysed by diacylglycerol kinase (ATP): Bphy_2029.
- N-Acetyl-D-glucosamine 6-phosphate <=> D-Glucosamine 6-phosphate. N-Acetyl-D-glucosamine 6-phosphate + H2O <=> D-Glucosamine 6-phosphate + Acetate (R02059, EC 3.5.1.25). Catalysed by N-acetylglucosamine-6-phosphate deacetylase: Bphy_0293.
- 1-Aminocyclopropane-1-carboxylate <=> 2-Oxobutanoate. 1-Aminocyclopropane-1-carboxylate + H2O <=> 2-Oxobutanoate + Ammonia (R00997, EC 3.5.99.7). Catalysed by 1-aminocyclopropane-1-carboxylate deaminase: Bphy_5405, Bphy_7821.
- Pectate <=> 4-(4-Deoxy-alpha-D-gluc-4-enuronosyl)-D-galacturonate. Pectate <=> 4-(4-Deoxy-alpha-D-gluc-4-enuronosyl)-D-galacturonate + Pectate (R02361, EC 4.2.2.2). Catalysed by pectate lyase: Bphy_7394.
- 5-Dehydro-4-deoxy-D-glucuronate <=> (4S)-4,6-Dihydroxy-2,5-dioxohexanoate (R04383, EC 5.3.1.17). Catalysed by 4-deoxy-L-threo-5-hexosulose-uronate ketol-isomerase: Bphy_5760.
- Phosphatidylethanolamine <=> Phosphatidate. Phosphatidylethanolamine + H2O <=> Ethanolamine + Phosphatidate (R02051, EC 3.1.4.4). Catalysed by phospholipase D1/2: Bphy_5412.
- Ethanolamine <=> Acetaldehyde. Ethanolamine <=> Acetaldehyde + Ammonia (R00749, EC 4.3.1.7). Catalysed by ethanolamine ammonia-lyase large subunit: Bphy_0007; ethanolamine ammonia-lyase small subunit: Bphy_0008.
- CDP-diacylglycerol <=> Phosphatidylglycerophosphate. CDP-diacylglycerol + sn-Glycerol 3-phosphate <=> CMP + Phosphatidylglycerophosphate (R01801, EC 2.7.8.5). Catalysed by CDP-diacylglycerol---glycerol-3-phosphate 3-phosphatidyltransferase: Bphy_0852.
- Phosphatidylglycerophosphate <=> Phosphatidylglycerol. Phosphatidylglycerophosphate + H2O <=> Phosphatidylglycerol + Orthophosphate (R02029, EC 3.1.3.27). Catalysed by phosphatidylglycerophosphatase A: Bphy_2606.
- CDP-diacylglycerol + Phosphatidylglycerol <=> Cardiolipin. Phosphatidylglycerol + CDP-diacylglycerol <=> Cardiolipin + CMP (R02030, EC 2.7.8.41). Catalysed by cardiolipin synthase (CMP-forming): Bphy_0852.
- Cardiolipin <=> Phosphatidylglycerol. 2 Phosphatidylglycerol <=> Cardiolipin + Glycerol (R07390, EC 2.7.8.-). Catalysed by cardiolipin synthase A/B: Bphy_0383, Bphy_1216, Bphy_1353.
- Cardiolipin <=> Phosphatidylglycerol. Phosphatidylglycerol + Phosphatidylethanolamine <=> Cardiolipin + Ethanolamine (R11062, EC 2.7.8.-). Catalysed by cardiolipin synthase C: Bphy_0796, Bphy_3993.
- D-Glucose 6-phosphate <=> D-Glucose. ATP + D-Glucose <=> ADP + D-Glucose 6-phosphate (R00299, EC 2.7.1.2). Catalysed by glucokinase: Bphy_0625.
- D-Glucose 6-phosphate <=> D-Fructose 6-phosphate (R00771, EC 5.3.1.9). Catalysed by glucose-6-phosphate isomerase: Bphy_1019.
- Glutathione <=> Cys-Gly. Glutathione + H2O <=> Cys-Gly + L-Glutamate (R00494, EC 3.4.19.13). Catalysed by gamma-glutamyltranspeptidase / glutathione hydrolase: Bphy_1616, Bphy_3857, Bphy_4543, Bphy_6648.
- Cys-Gly <=> Glycine + L-Cysteine. Cys-Gly + H2O <=> L-Cysteine + Glycine (R00899, EC 3.4.11.1, 3.4.11.2). Catalysed by leucyl aminopeptidase: Bphy_2225; aminopeptidase N: Bphy_0686.
- Glutathione <=> (5-L-Glutamyl)-L-amino acid. Glutathione + L-Amino acid <=> Cys-Gly + (5-L-Glutamyl)-L-amino acid (R01262, EC 2.3.2.2). Catalysed by gamma-glutamyltranspeptidase / glutathione hydrolase: Bphy_1616, Bphy_3857, Bphy_4543, Bphy_6648.
- Glutathione <=> R-S-Glutathione. RX + Glutathione <=> Halide + R-S-Glutathione (R03522, EC 2.5.1.18). Catalysed by glutathione S-transferase: Bphy_0144, Bphy_1257, Bphy_1982, Bphy_2548, Bphy_2898, Bphy_3352, Bphy_4314, Bphy_5453, Bphy_5568, Bphy_5865.
- R-S-Glutathione <=> R-S-Cysteinylglycine. R-S-Glutathione + H2O <=> R-S-Cysteinylglycine + L-Glutamate (R03916, EC 2.3.2.2). Catalysed by gamma-glutamyltranspeptidase / glutathione hydrolase: Bphy_1616, Bphy_3857, Bphy_4543, Bphy_6648.
- R-S-Cysteinylglycine <=> S-Substituted L-cysteine. R-S-Cysteinylglycine + H2O <=> S-Substituted L-cysteine + Glycine (R04951, EC 3.4.11.1, 3.4.11.2). Catalysed by leucyl aminopeptidase: Bphy_2225; aminopeptidase N: Bphy_0686.
- Glutathione <=> 5-Oxoproline + Cys-Gly. Glutathione <=> Cys-Gly + 5-Oxoproline (R11861, EC 4.3.2.7). Catalysed by glutathione-specific gamma-glutamylcyclotransferase: Bphy_0409.
- Glutathione disulfide <=> Glutathione. Hydrogen peroxide + 2 Glutathione <=> Glutathione disulfide + 2 H2O (R00274, EC 1.11.1.9). Catalysed by glutathione peroxidase: Bphy_1354.
- Glutathione disulfide <=> Glutathione. 2 Glutathione + ROOH <=> Glutathione disulfide + H2O + ROH (R12578, EC 1.11.1.27). Catalysed by glutaredoxin/glutathione-dependent peroxiredoxin: Bphy_2667, Bphy_3218.
- L-Fucose <=> L-Fucono-1,5-lactone. L-Fucose + NAD+ <=> L-Fucono-1,5-lactone + NADH + H+ (R08926, EC 1.1.1.122). Catalysed by D-threo-aldose 1-dehydrogenase: Bphy_4297, Bphy_6327, Bphy_6342.
- L-Fucono-1,5-lactone <=> L-Fuconate. L-Fucono-1,5-lactone + H2O <=> L-Fuconate (R10689, EC 3.1.1.120). Catalysed by L-fucono-1,5-lactonase: Bphy_4296.
- (R)-2,3-Dihydroxypropane-1-sulfonate <=> (2R)-3-Sulfolactate. (R)-2,3-Dihydroxypropane-1-sulfonate + 2 NAD+ + H2O <=> (2R)-3-Sulfolactate + 2 NADH + 2 H+ (R09545, EC 1.1.1.308). Catalysed by sulfopropanediol 3-dehydrogenase: Bphy_7422.
- Nitroalkane <=> Nitrite. Ethylnitronate + Oxygen + Reduced FMN <=> Acetaldehyde + Nitrite + FMN + H2O (R00025, EC 1.13.12.16). Catalysed by nitronate monooxygenase: Bphy_0157, Bphy_1283, Bphy_7097.
- (R)-Malate <=> Pyruvate. (R)-Malate + NAD+ <=> Pyruvate + CO2 + NADH + H+ (R00215, EC 1.1.1.83). Catalysed by tartrate dehydrogenase/decarboxylase / D-malate dehydrogenase: Bphy_4849, Bphy_5655, Bphy_6571.
- (R,R)-Tartaric acid <=> Oxaloacetate. (R,R)-Tartaric acid <=> Oxaloacetate + H2O (R00339, EC 4.2.1.32). Catalysed by L(+)-tartrate dehydratase alpha subunit: Bphy_5633; L(+)-tartrate dehydratase beta subunit: Bphy_5632.
- 4-Carboxy-4-hydroxy-2-oxoadipate <=> Oxaloacetate. 4-Carboxy-4-hydroxy-2-oxoadipate <=> Oxaloacetate + Pyruvate (R00350, EC 4.1.3.17). Catalysed by 4-hydroxy-4-methyl-2-oxoglutarate aldolase: Bphy_3207, Bphy_6374.
- 4-Hydroxy-2-oxoglutarate <=> Glyoxylate. 4-Hydroxy-2-oxoglutarate <=> Pyruvate + Glyoxylate (R00470, EC 4.1.3.42). Catalysed by 2-dehydro-3-deoxyphosphogluconate aldolase / (4S)-4-hydroxy-2-oxoglutarate aldolase: Bphy_2579.
- L-Asparagine <=> L-Aspartate. L-Asparagine + H2O <=> L-Aspartate + Ammonia (R00485, EC 3.5.1.1). Catalysed by L-asparaginase: Bphy_1624; L-asparaginase / beta-aspartyl-peptidase: Bphy_4227.
- Nitrile <=> Ammonia. Nitrile + 2 H2O <=> Carboxylate + Ammonia (R00540, EC 3.5.5.1). Catalysed by nitrilase: Bphy_4561, Bphy_5177, Bphy_6171.
- ITP <=> IMP. ITP + H2O <=> IMP + Diphosphate (R00720, EC 3.6.1.66). Catalysed by XTP/dITP diphosphohydrolase: Bphy_0666.
- ITP <=> IDP. ATP + IDP <=> ADP + ITP (R00722, EC 2.7.4.6). Catalysed by nucleoside-diphosphate kinase: Bphy_1423.
- Ethanol <=> Acetaldehyde. Ethanol + NADP+ <=> Acetaldehyde + NADPH + H+ (R00746, EC 1.1.1.2). Catalysed by alcohol dehydrogenase (NADP+): Bphy_4997; alcohol dehydrogenase (NADP+): Bphy_3325, Bphy_6824.
- Ethanol <=> Acetaldehyde. Ethanol + NAD+ <=> Acetaldehyde + NADH + H+ (R00754, EC 1.1.1.1). Catalysed by S-(hydroxymethyl)glutathione dehydrogenase / alcohol dehydrogenase: Bphy_0483; alcohol dehydrogenase, propanol-preferring: Bphy_5774, Bphy_5870.
- Mannitol <=> D-Fructose. Mannitol + NAD+ <=> D-Fructose + NADH + H+ (R00868, EC 1.1.1.11). Catalysed by D-arabinitol 4-dehydrogenase: Bphy_0498.
- D-Sorbitol <=> D-Fructose. D-Sorbitol + NAD+ <=> D-Fructose + NADH + H+ (R00875, EC 1.1.1.-). Catalysed by galactitol 2-dehydrogenase / sorbitol dehydrogenase: Bphy_0489.
- Dolichyl phosphate D-mannose <=> GDP-mannose + Dolichyl phosphate. GDP-mannose + Dolichyl phosphate <=> GDP + Dolichyl phosphate D-mannose (R01009, EC 2.4.1.83). Catalysed by dolichol-phosphate mannosyltransferase: Bphy_2295.
- D-Ribose <=> D-Ribose 5-phosphate. ATP + D-Ribose <=> ADP + D-Ribose 5-phosphate (R01051, EC 2.7.1.15). Catalysed by ribokinase: Bphy_1233, Bphy_4591, Bphy_4655, Bphy_7448.
- ADP-ribose <=> D-Ribose 5-phosphate. ADP-ribose + H2O <=> AMP + D-Ribose 5-phosphate (R01054, EC 3.6.1.13, 3.6.1.-). Catalysed by ADP-ribose diphosphatase: Bphy_1994.
- Butanal <=> Butanoyl-CoA. Butanal + CoA + NAD+ <=> Butanoyl-CoA + NADH + H+ (R01172, EC 1.2.1.10). Catalysed by acetaldehyde dehydrogenase: Bphy_3511, Bphy_4538.
- O-Acetyl-L-homoserine <=> L-Homocysteine. O-Acetyl-L-homoserine + Hydrogen sulfide <=> L-Homocysteine + Acetate (R01287, EC 2.5.1.49). Catalysed by O-acetylhomoserine (thiol)-lyase: Bphy_1572, Bphy_6599, Bphy_7567, Bphy_7779.
- Phenyllactate <=> Phenylpyruvate. Phenyllactate + NAD+ <=> Phenylpyruvate + NADH + H+ (R01370, EC 1.1.1.237). Catalysed by hydroxycarboxylate dehydrogenase B: Bphy_5277.
- Phenyllactate <=> Phenylpyruvate. Phenyllactate + NADP+ <=> Phenylpyruvate + NADPH + H+ (R01371, EC 1.1.1.237). Catalysed by hydroxycarboxylate dehydrogenase B: Bphy_5277.
- Acyl-[acyl-carrier protein] <=> trans-2,3-Dehydroacyl-[acyl-carrier protein]. Acyl-[acyl-carrier protein] + NADP+ <=> trans-2,3-Dehydroacyl-[acyl-carrier protein] + NADPH + H+ (R01404, EC 1.3.1.10). Catalysed by enoyl-[acyl-carrier protein] reductase I: Bphy_1384, Bphy_3687.
- 5-Methylcytosine <=> Thymine. 5-Methylcytosine + H2O <=> Thymine + Ammonia (R01411, EC 3.5.4.1). Catalysed by cytosine/creatinine deaminase: Bphy_1477.
- D-Xylose <=> D-Xylonolactone. D-Xylose + NAD+ <=> D-Xylonolactone + NADH + H+ (R01429, EC 1.1.1.175). Catalysed by D-xylose 1-dehydrogenase: Bphy_2612.
- D-Xylonate <=> 2-Dehydro-3-deoxy-D-xylonate. D-Xylonate <=> 2-Dehydro-3-deoxy-D-xylonate + H2O (R02429, EC 4.2.1.82). Catalysed by xylonate dehydratase: Bphy_3694, Bphy_6168.
- D-Xylose <=> D-Xylulose (R01432, EC 5.3.1.5). Catalysed by xylose isomerase: Bphy_2342.
- Cob(I)alamin <=> Cobamide coenzyme. ATP + Cob(I)alamin <=> Triphosphate + Cobamide coenzyme (R01492, EC 2.5.1.17). Catalysed by cob(I)alamin adenosyltransferase: Bphy_2512; cob(I)alamin adenosyltransferase: Bphy_3156.
- Deoxycytidine <=> dCMP. dCMP + H2O <=> Deoxycytidine + Orthophosphate (R01664, EC 3.1.3.5). Catalysed by 5'-nucleotidase: Bphy_0369; 5'/3'-nucleotidase: Bphy_0959, Bphy_6551.
- Pyridoxal <=> Pyridoxine. Pyridoxine + NADP+ <=> Pyridoxal + NADPH + H+ (R01708, EC 1.1.1.65). Catalysed by pyridoxine 4-dehydrogenase: Bphy_6534.
- Pyridoxal <=> Pyridoxamine. Pyridoxamine + H2O + Oxygen <=> Pyridoxal + Ammonia + Hydrogen peroxide (R01710, EC 1.4.3.5). Catalysed by pyridoxamine 5'-phosphate oxidase: Bphy_0514, Bphy_4756.
- Pyridoxal <=> Pyridoxine. Pyridoxine + Oxygen <=> Pyridoxal + Hydrogen peroxide (R01711, EC 1.4.3.5). Catalysed by pyridoxamine 5'-phosphate oxidase: Bphy_0514, Bphy_4756.
- (R)-S-Lactoylglutathione <=> (R)-Lactate. (R)-S-Lactoylglutathione + H2O <=> Glutathione + (R)-Lactate (R01736, EC 3.1.2.6). Catalysed by hydroxyacylglutathione hydrolase: Bphy_0120, Bphy_0870.
- 2-Keto-D-gluconic acid <=> D-Gluconic acid. D-Gluconic acid + NADP+ <=> 2-Keto-D-gluconic acid + NADPH + H+ (R01739, EC 1.1.1.215). Catalysed by glyoxylate/hydroxypyruvate/2-ketogluconate reductase: Bphy_0811, Bphy_1251, Bphy_6845.
- O-Acetyl-L-homoserine <=> L-Homoserine. Acetyl-CoA + L-Homoserine <=> CoA + O-Acetyl-L-homoserine (R01776, EC 2.3.1.31). Catalysed by homoserine O-acetyltransferase/O-succinyltransferase: Bphy_0061, Bphy_5144; homoserine O-succinyltransferase/O-acetyltransferase: Bphy_7783.
- D-Glucosamine <=> D-Glucosamine 6-phosphate. ATP + D-Glucosamine <=> ADP + D-Glucosamine 6-phosphate (R01961, EC 2.7.1.8). Catalysed by glucosamine kinase: Bphy_2984.
- O-Acetyl-L-homoserine <=> L-Homocysteine. O-Acetyl-L-homoserine + Thiosulfate + Thioredoxin + H+ <=> L-Homocysteine + Sulfite + Thioredoxin disulfide + Acetate (R02026). Catalysed by O-acetylhomoserine (thiol)-lyase: Bphy_1572, Bphy_6599, Bphy_7567, Bphy_7779.
- Imidazole-4-acetaldehyde <=> Imidazole-4-acetate. Imidazole-4-acetaldehyde + NAD+ + H2O <=> Imidazole-4-acetate + NADH + H+ (R04065, EC 1.2.1.3). Catalysed by aldehyde dehydrogenase (NAD+): Bphy_1284, Bphy_2174, Bphy_3198, Bphy_3706, Bphy_4653, Bphy_4700, Bphy_4836, Bphy_4949, Bphy_5622, Bphy_5796, Bphy_6577, Bphy_6594, Bphy_6840, Bphy_6842, Bphy_7406.
- Nicotinamide-beta-riboside <=> Nicotinamide D-ribonucleotide. Nicotinamide D-ribonucleotide + H2O <=> Nicotinamide-beta-riboside + Orthophosphate (R02323, EC 3.1.3.5). Catalysed by 5'-nucleotidase: Bphy_0369; 5'/3'-nucleotidase: Bphy_0959, Bphy_6551.
- Nicotinamide D-ribonucleotide <=> NAD+. NAD+ + H2O <=> AMP + Nicotinamide D-ribonucleotide (R00103, EC 3.6.1.22). Catalysed by NAD+ diphosphatase: Bphy_3717.
- Nicotinamide D-ribonucleotide <=> NAD+. ATP + Nicotinamide D-ribonucleotide <=> Diphosphate + NAD+ (R00137, EC 2.7.7.18). Catalysed by nicotinate-nucleotide adenylyltransferase: Bphy_2067.
- Nicotinamide D-ribonucleotide <=> Nicotinate D-ribonucleotide. Nicotinamide D-ribonucleotide + H2O <=> Nicotinate D-ribonucleotide + Ammonia (R02322, EC 3.5.1.42). Catalysed by nicotinamide-nucleotide amidase: Bphy_2607, Bphy_4777.
- L-Rhamnofuranose <=> L-Rhamnono-1,4-lactone. L-Rhamnofuranose + NAD+ <=> L-Rhamnono-1,4-lactone + NADH + H+ (R03942, EC 1.1.1.173). Catalysed by L-rhamnose 1-dehydrogenase: Bphy_3467.
- L-Rhamnonate <=> 2-Dehydro-3-deoxy-L-rhamnonate. L-Rhamnonate <=> 2-Dehydro-3-deoxy-L-rhamnonate + H2O (R03774, EC 4.2.1.90). Catalysed by L-rhamnonate dehydratase: Bphy_3468.
- 2-Dehydro-3-deoxy-L-rhamnonate <=> 2,4-Diketo-3-deoxy-L-fuconate. 2-Dehydro-3-deoxy-L-rhamnonate + NAD+ <=> 2,4-Diketo-3-deoxy-L-fuconate + NADH + H+ (R11339, EC 1.1.1.401). Catalysed by 2-dehydro-3-deoxy-L-rhamnonate dehydrogenase (NAD+): Bphy_3470, Bphy_6096, Bphy_6716.
- 2,4-Diketo-3-deoxy-L-fuconate <=> (S)-Lactate. 2,4-Diketo-3-deoxy-L-fuconate + H2O <=> (S)-Lactate + Pyruvate (R10691, EC 3.7.1.26). Catalysed by 2,4-didehydro-3-deoxy-L-rhamnonate hydrolase: Bphy_3531, Bphy_6717.
- Deoxyuridine <=> dUMP. dUMP + H2O <=> Deoxyuridine + Orthophosphate (R02102, EC 3.1.3.5). Catalysed by 5'-nucleotidase: Bphy_0369; 5'/3'-nucleotidase: Bphy_0959, Bphy_6551.
